Pyruvate metabolism in Listeria monocytogenes
Subsystem of Listeria_monocytogenes_Finland_1988 (opencobra/cobratoolbox), a genome-scale metabolic model of Listeria monocytogenes. It holds 16 reactions and 25 genes.

1. acetaldehyde dehydrogenase (acetylating), EC 1.2.1.10
   acetaldehyde + CoA + NAD+ <=> Acetyl-CoA + H+ + NADH  (cytosol)
   Genes: 393127.9.peg.1645

2. Acetyl-CoA:carbon-dioxide ligase (ADP-forming)
   Acetyl-CoA + Carboxybiotin-carboxyl-carrier protein => Holocarboxylase (biotin covalent bound to Lys residue of apoC) + Malonyl-CoA  (cytosol)
   Genes: 393127.9.peg.1583 and 393127.9.peg.1582

3. Pyruvate-flavodoxin oxidoreductase (EC 1.2.7.-)
   Acetyl-CoA + CO2 + Reduced ferredoxin <=> CoA + Oxidized ferredoxin + H+ + pyruvate  (cytosol)
   Genes: 393127.9.peg.838

4. L-Lactate dehydrogenase, reversible
   2 Ferricytochrome c + (S)-lactate <=> 2 Ferrocytochrome C + 2 H+ + pyruvate  (cytosol)
   Genes: 393127.9.peg.1680 or 393127.9.peg.221 or 393127.9.peg.1543

5. pyruvate formate lyase, EC 2.3.1.54
   CoA + pyruvate => Acetyl-CoA + Formate  (cytosol)
   Genes: (393127.9.peg.1934 or 393127.9.peg.1413) or 393127.9.peg.1414

6. phosphotransacetylase, EC 2.3.1.8
   Acetyl-CoA + phosphate <=> Acetyl phosphate + CoA  (cytosol)
   Genes: 393127.9.peg.2125

7. acetate kinase, EC 2.7.2.1, 2.7.2.15
   acetate + ATP <=> Acetyl phosphate + ADP  (cytosol)
   Genes: 393127.9.peg.1591

8. pyruvate oxidase
   H2O + pyruvate + Ubiquinone-8 => acetate + CO2 + Ubiquinol-8  (cytosol)
   Genes: 393127.9.peg.728

9. alcohol dehydrogenase (glycerol), EC 1.1.1.21, 1.1.1.72
   D-Glyceraldehyde + H+ + NADH <=> Glycerol + NAD+  (cytosol)
   Genes: 393127.9.peg.1168 or 393127.9.peg.778 or 393127.9.peg.1645

10. alcohol dehydrogenase (butanol), EC 1.1.1, 1.1.1.-
   butanol + NAD+ <=> Butanal + H+ + NADH  (cytosol)
   Genes: 393127.9.peg.557

11. Dihydroxyacetone phosphotransferase, EC 2.7.1.121
   glycerone + Phosphoenolpyruvate => Dihydroxyacetone phosphate + pyruvate  (cytosol)
   Genes: (393127.9.peg.2667 or 393127.9.peg.361) or (393127.9.peg.2668 or 393127.9.peg.365) or (393127.9.peg.2666 or 393127.9.peg.362) or (393127.9.peg.2668 or 393127.9.peg.365)

12. Methylglyoxal Synthase, EC 4.2.3.3
   Dihydroxyacetone phosphate => methylglyoxal + phosphate  (cytosol)
   Genes: 393127.9.peg.1923

13. Lactoylglutathione Lyase, EC 4.4.1.5
   Reduced glutathione + methylglyoxal => (R)-S-lactoylglutathionate(1-)  (cytosol)
   Genes: 393127.9.peg.2192

14. Hydroxyacylglutathione Hydrolase, EC 3.1.2.6
   H2O + (R)-S-lactoylglutathionate(1-) => Reduced glutathione + H+ + (R)-lactate  (cytosol)
   Genes: 393127.9.peg.2191

15. L-Lactate dehydrogenase (ubiquinone), EC 1.1.2.3
   (S)-lactate + Ubiquinone-8 => pyruvate + Ubiquinol-8  (cytosol)
   Genes: 393127.9.peg.1680 or 393127.9.peg.221 or 393127.9.peg.1543

16. L-Lactate dehydrogenase (menaquinone), EC 1.1.2.3
   (S)-lactate + Menaquinone 8 => Menaquinol 8 + pyruvate  (cytosol)
   Genes: 393127.9.peg.1680 or 393127.9.peg.221 or 393127.9.peg.1543